Pathway: Sulfur relay system - Chlamydia trachomatis L2/434/Bu(f)
KEGG pathway ctlf04122
Organism: Chlamydia trachomatis L2/434/Bu(f) (Prokaryotes > Bacteria > Chlamydiota > Chlamydia)
Genes are placed on KEGG's reference pathway by orthology. The organism may not use every step.
Class: Genetic Information Processing > Folding, sorting and degradation

Genes:
* CTLFINAL_00480: aminotransferase [K04487; EC 2.8.1.7]
* CTLFINAL_02675: cysteine desulfurase [K04487; EC 2.8.1.7]
* CTLFINAL_02820: thiouridylase [K00566; EC 2.8.1.13]
